Path2Models BMID000000141536: Fatty acid elongation
Organism: Thermoanaerobacter mathranii (strain DSM 11426 / CIP 108742 / A3)
1 reaction and 1 gene.
The model assigns no subsystems; reactions are grouped by the KEGG pathway of their KEGG reaction, so a group may be only a fragment of its pathway. Arrows are two-way because the pipeline did not curate directions.

1. Palmitoyl-CoA hydrolase (MNXR1988_i), EC 3.1.2.2, 3.1.2.22
   H2O + palmitoyl-CoA <-> H(+) + palmitate + CoA  (intracellular)
   Genes: Tmath_1741